One subsystem of AGORA2 Streptococcus pneumoniae 1974M1 LZD, a genome-scale metabolic model of Streptococcus pneumoniae 1974M1 LZD, version 2.01: 23 reactions and 17 genes.

- chorismate + L-glutamine => 4-amino-4-deoxychorismate + L-glutamate in the cytosol. 4-amino-4-deoxychorismate synthase (EC 2.6.1.85), encoded by 1089299.3.1378_22.peg or 1089299.3.1580_21.peg.
- 4-amino-4-deoxychorismate => 4-Aminobenzoate + proton + Pyruvate in the cytosol. 4-aminobenzoate synthase (EC 4.1.3.38), encoded by 1089299.3.1378_22.peg.
- 2-Amino-4-hydroxy-6-hydroxymethyl-7,8-dihydropteridine + 4-Aminobenzoate => Dihydropteroate + Water in the cytosol. dihydropteroate synthase (EC 2.5.1.15), encoded by KQW_RS0102995.
- ATP + Dihydropteroate + L-glutamate => ADP + 7,8-Dihydrofolate + proton + hydrogenphosphate in the cytosol. dihydrofolate synthase (EC 6.3.2.12), encoded by 1089299.3.563_11_19.peg or 1089299.3.657_11_19.peg.
- 7,8-Dihydrofolate + Nicotinamide adenine dinucleotide phosphate <=> Folate + Nicotinamide adenine dinucleotide phosphate - reduced in the cytosol. dihydrofolate reductase (EC 1.5.1.3), encoded by KQW_RS0106625.
- 7,8-Dihydrofolate + proton + Nicotinamide adenine dinucleotide phosphate - reduced <=> Nicotinamide adenine dinucleotide phosphate + 5,6,7,8-Tetrahydrofolate in the cytosol. Dihydrofolate Reductase (EC 1.5.1.3), encoded by 1089299.3.1255_12.peg.
- ATP + L-glutamate + 5,6,7,8-Tetrahydrofolate => ADP + proton + hydrogenphosphate + Tetrahydrofolyl-[Glu](2) in the cytosol. TetrahydrofolateL-glutamate gamma-ligase (ADP-forming) (EC 6.3.2.17), encoded by 1089299.3.563_11_19.peg or 1089299.3.657_11_19.peg.
- ATP + Formate + 5,6,7,8-Tetrahydrofolate => 10-Formyltetrahydrofolate + ADP + hydrogenphosphate in the cytosol. Formate-Tetrahydrofolate Ligase (EC 6.3.2.17), encoded by KQW_RS0104805.
- 10-Formyltetrahydrofolate + ATP + 4 L-glutamate => 10-formyltetrahydrofolate-[Glu](5) + ADP + 3 Water + proton + hydrogenphosphate in the cytosol. Folylpolyglutamate Synthetase (10Fthf) (EC 6.3.2.17), encoded by (KQW_RS0103445 or KQW_RS0102990) and (KQW_RS0103445 or KQW_RS0102990).
- Water + 5,10-Methenyltetrahydrofolate <=> 10-Formyltetrahydrofolate + proton in the cytosol. Methenyltetrahydrofolate Cyclohydrolase (EC 3.5.4.9), encoded by KQW_RS0104805 or (KQW_RS0109720 and KQW_RS0109720).
- 2-Amino-4-hydroxy-6-hydroxymethyl-7,8-dihydropteridine diphosphate + 4-Aminobenzoate => Dihydropteroate + Diphosphate in the cytosol. dihydropteroate synthase (EC 2.5.1.15), encoded by 1089299.3.564.peg.
- meso-2,6-Diaminoheptanedioate + Water + Nicotinamide adenine dinucleotide phosphate <=> proton + L-2-Amino-6-oxopimelate + Nicotinamide adenine dinucleotide phosphate - reduced + Ammonium in the cytosol. Meso-diaminopimelate D-dehydrogenase (EC 1.4.1.16), encoded by 1089299.3.199.peg.
- 7,8-dihydroneopterin 3-triphosphate(4-) + Water => Dihydroneopterin monophosphate + proton + Diphosphate in the cytosol. Dihydroneopterin triphosphate pyrophosphatase (EC 3.6.1.-), no gene assigned.
- Dihydroneopterin monophosphate + Water => Dihydroneopterin + hydrogenphosphate in the cytosol. Dihydroneopterin monophosphate dephosphorylase (EC 3.6.1.-), no gene assigned.
- Dihydroneopterin => 2-Amino-4-hydroxy-6-hydroxymethyl-7,8-dihydropteridine + glycolaldehyde in the cytosol. dihydroneopterin aldolase (EC 4.1.2.25), encoded by 1089299.3.863_7.peg.
- 2-Amino-4-hydroxy-6-hydroxymethyl-7,8-dihydropteridine + ATP => 2-Amino-4-hydroxy-6-hydroxymethyl-7,8-dihydropteridine diphosphate + AMP + proton in the cytosol. 2-amino-4-hydroxy-6-hydroxymethyldihydropteridine diphosphokinase (EC 2.7.6.3), encoded by 1089299.3.863_7.peg.
- 5-formyltetrahydrofolate(2-) + ATP => ADP + 5,10-Methenyltetrahydrofolate + hydrogenphosphate in the cytosol. 5-Formethyltetrahydrofolate Cyclo-Ligase (EC 6.3.3.2), encoded by KQW_RS0108780.
- 5,10-Methylenetetrahydrofolate + Nicotinamide adenine dinucleotide phosphate <=> 5,10-Methenyltetrahydrofolate + Nicotinamide adenine dinucleotide phosphate - reduced in the cytosol. Methylenetetrahydrofolate Dehydrogenase (NADP) (EC 1.5.1.5), encoded by KQW_RS0109720 and KQW_RS0109720.
- 5-Methyltetrahydrofolate + Nicotinamide adenine dinucleotide phosphate <=> 2 proton + 5,10-Methylenetetrahydrofolate + Nicotinamide adenine dinucleotide phosphate - reduced in the cytosol. methylenetetrahydrofolate reductase NADPH2 (EC 1.5.1.20), encoded by KQW_RS0108470.
- GTP + Water => Formamidopyrimidine nucleoside triphosphate in the cytosol. GTP 7, 8-8, 9-Dihydrolase (EC 3.5.4.16), encoded by KQW_RS0102985.
- Formamidopyrimidine nucleoside triphosphate + Water => 2,5-Diaminopyrimidine nucleoside triphosphate + Formate + proton in the cytosol. Formamidopyrimidine Nucleoside Triphosphate 7, 8-8, 9-Dihydrolase (EC 3.5.4.16), encoded by KQW_RS0102985.
- 2,5-Diaminopyrimidine nucleoside triphosphate => 2,5-Diamino-6-(5-triphosphoryl-3,4-trihydroxy-2-oxopentyl)- amino-4-oxopyrimidine in the cytosol. GTP 7, 8-8, 9-Dihydrolase (EC 3.5.4.16), encoded by KQW_RS0102985.
- 7,8-dihydroneopterin 3-triphosphate(4-) + Water => 2,5-Diamino-6-(5-triphosphoryl-3,4-trihydroxy-2-oxopentyl)- amino-4-oxopyrimidine in the cytosol. 2-Amino-4-Hydroxy-6- (Erythro-1, 2, 3-Trihydroxypropyl) Dihydropteridine Triphosphate 7, 8-8, 9-Dihydrolase (EC 3.5.4.16), encoded by KQW_RS0102985.

Genes: 1089299.3.1378_22.peg, 1089299.3.1580_21.peg, 1089299.3.199.peg, KQW_RS0106625, 1089299.3.1255_12.peg, 1089299.3.563_11_19.peg, 1089299.3.657_11_19.peg, 1089299.3.863_7.peg, KQW_RS0102995, 1089299.3.564.peg, KQW_RS0103445, KQW_RS0102990, KQW_RS0108780, KQW_RS0104805, KQW_RS0108470, KQW_RS0109720, KQW_RS0102985

Subsystem: Folate metabolism